One subsystem of Path2Models BMID000000141175, a genome-scale metabolic model of Listeria seeligeri serovar 1/2b (strain ATCC 35967 / DSM 20751 / CIP 100100 / SLCC 3954): 3 reactions and 1 gene.
The model assigns no subsystems; reactions are grouped by the KEGG pathway of their KEGG reaction, so a group may be only a fragment of its pathway. Arrows are two-way because the pipeline did not curate directions.

reaction | equation | compartment | EC | gene rule | PMID
D-Arginine:2-oxoglutarate aminotransferase | D-argininium(1+) + a 2-oxocarboxylate <=> 5-guanidino-2-oxopentanoate + a D-amino acid | intracellular | 2.6.1.21 | dat | -
D-Ornithine:2-oxoglutarate aminotransferase | D-ornithinium(1+) + a 2-oxocarboxylate <=> 5-amino-2-oxopentanoic acid zwitterion + a D-amino acid | intracellular | 2.6.1.21 | dat | -
D-Ornithine:oxygen oxidoreductase (deaminating) | NH4(+) + 5-amino-2-oxopentanoic acid zwitterion + hydrogen peroxide <=> D-ornithinium(1+) + H2O + dioxygen | intracellular | 1.4.3.3 | dat | -

Subsystem: D-Arginine and D-ornithine metabolism